479117.4 (emmamglass/ProbioticsAndWomensHealth): Fatty acid biosynthesis
Organism: Brevibacterium ravenspurgense
44 reactions and 25 genes.
The model file names no subsystems; reactions are grouped by the subsystem or pathway that their identifiers have in BiGG, VMH, KEGG or MetaCyc, so a group may be only a fragment of its pathway.
Gene identifiers with a prefix, such as blut:EW640_09535, appear to be sequence matches in KEGG and can belong to other species.

reaction | equation | compartment | EC | gene rule | PMID
(3R)-3-Hydroxypalmitoyl-[acyl-carrier-protein]:NADP+ oxidoreductase | R-3-hydroxypalmitoyl-acyl-carrierprotein- + NADP + 2 H+ <-> 3-oxohexadecanoyl-acp + NADPH | cytosol | 1.1.1.100, 2.3.1.85, 2.3.1.86 | blut:EW640_09535 or dwd:DSCW_59070 or blin:BLSMQ_2127 or blut:EW640_01625 or blut:EW640_03330 or gom:D7316_00507 or bri:FDF13_13250 | -
3-oxoacyl-[acyl-carrier-protein] synthase | Myristoyl-ACP + Malonyl-acyl-carrierprotein- <-> CO2 + 3-oxohexadecanoyl-acp + ACP | cytosol | 2.3.1.179, 2.3.1.180, 2.3.1.41 | blut:EW640_04105 or gom:D7316_00507 or bri:FDF13_01755 | -
FabD | Malonyl-CoA + ACP + H+ <-> Malonyl-acyl-carrierprotein- + CoA | cytosol | 2.3.1.39, 2.3.1.85, 2.3.1.86 | bri:FDF13_10510 or gom:D7316_00507 | -
3-oxo-hexanoyl-[acyl-carrier protein] synthase | Butyryl-ACP + Malonyl-acyl-carrierprotein- <-> CO2 + 3-Oxohexanoyl-[acp] + ACP | cytosol | 2.3.1.179, 2.3.1.180, 2.3.1.41 | blut:EW640_04105 or gom:D7316_00507 or bri:FDF13_01755 | -
3-Hydroxyhexanoyl-[Acyl-Carrier Protein] Reductase | D-3-Hydroxyhexanoyl-[acp] + NADP <-> 3-Oxohexanoyl-[acp] + NADPH | cytosol | 1.1.1.100, 2.3.1.85, 2.3.1.86 | blut:EW640_09535 or dwd:DSCW_59070 or blin:BLSMQ_2127 or blut:EW640_01625 or blut:EW640_03330 or gom:D7316_00507 or bri:FDF13_13250 | -
3-oxo-decanoyl-[acyl-carrier protein] synthase | Octanoyl-ACP + Malonyl-acyl-carrierprotein- <-> CO2 + 3-oxodecanoyl-acp + ACP | cytosol | 2.3.1.179, 2.3.1.180, 2.3.1.41 | blut:EW640_04105 or gom:D7316_00507 or bri:FDF13_01755 | -
(3R)-3-Hydroxydecanoyl-[acyl-carrier-protein]:NADP+ oxidoreductase | (R)-3-Hydroxydecanoyl-[acyl-carrier protein] + NADP <-> 3-oxodecanoyl-acp + NADPH + H+ | cytosol | 1.1.1.100, 2.3.1.85, 2.3.1.86 | blut:EW640_09535 or dwd:DSCW_59070 or blin:BLSMQ_2127 or blut:EW640_01625 or blut:EW640_03330 or gom:D7316_00507 or bri:FDF13_13250 | -
Beta-Ketoacyl-Acp Synthetase | Dodecanoyl-ACP + Malonyl-acyl-carrierprotein- <-> CO2 + 3-oxotetradecanoyl-acp + ACP | cytosol | 2.3.1.179, 2.3.1.180, 2.3.1.41 | blut:EW640_04105 or gom:D7316_00507 or bri:FDF13_01755 | -
3-Oxo-Meristoyl-[Acyl-Carrier Protein] Reductase | HMA + NADP <-> 3-oxotetradecanoyl-acp + NADPH | cytosol | 1.1.1.100, 2.3.1.85, 2.3.1.86 | blut:EW640_09535 or dwd:DSCW_59070 or blin:BLSMQ_2127 or blut:EW640_01625 or blut:EW640_03330 or gom:D7316_00507 or bri:FDF13_13250 | -
3-oxo-octanoyl-[acyl-carrier protein] synthase | H+ + Hexanoyl-ACP + Malonyl-acyl-carrierprotein- <-> CO2 + 3-oxooctanoyl-acp + ACP | cytosol | 2.3.1.179, 2.3.1.180, 2.3.1.41 | blut:EW640_04105 or gom:D7316_00507 or bri:FDF13_01755 | -
(3R)-3-Hydroxyoctanoyl-[acyl-carrier-protein]:NADP+ oxidoreductase | (R)-3-Hydroxyoctanoyl-[acyl-carrier protein] + NADP <-> 3-oxooctanoyl-acp + NADPH + H+ | cytosol | 1.1.1.100, 2.3.1.85, 2.3.1.86 | blut:EW640_09535 or dwd:DSCW_59070 or blin:BLSMQ_2127 or blut:EW640_01625 or blut:EW640_03330 or gom:D7316_00507 or bri:FDF13_13250 | -
Acetoacetyl-[Acyl-Carrier Protein] Synthase | Acetyl-ACP + Malonyl-acyl-carrierprotein- <-> CO2 + Acetoacetyl-ACP + ACP | cytosol | 2.3.1.179, 2.3.1.180, 2.3.1.41 | blut:EW640_04105 or gom:D7316_00507 or bri:FDF13_01755 | -
(3R)-3-Hydroxybutanoyl-[acyl-carrier protein]:NADP+ oxidoreductase | (R)-3-Hydroxybutanoyl-[acyl-carrier protein] + NADP <-> Acetoacetyl-ACP + NADPH | cytosol | 1.1.1.100, 2.3.1.85, 2.3.1.86 | blut:EW640_09535 or dwd:DSCW_59070 or blin:BLSMQ_2127 or blut:EW640_01625 or blut:EW640_03330 or gom:D7316_00507 or bri:FDF13_13250 | -
3-oxo-dodecanoyl-[acyl-carrier protein] synthase | Decanoyl-ACP + Malonyl-acyl-carrierprotein- <-> CO2 + 3-oxododecanoyl-acp + ACP | cytosol | 2.3.1.179, 2.3.1.180, 2.3.1.41 | blut:EW640_04105 or gom:D7316_00507 or bri:FDF13_01755 | -
3-Oxo-Dodecanoyl-[Acyl-Carrier Protein] Reductase | D-3-Hydroxydodecanoyl-[acp] + NADP <-> 3-oxododecanoyl-acp + NADPH | cytosol | 1.1.1.100, 2.3.1.85, 2.3.1.86 | blut:EW640_09535 or dwd:DSCW_59070 or blin:BLSMQ_2127 or blut:EW640_01625 or blut:EW640_03330 or gom:D7316_00507 or bri:FDF13_13250 | -
3-Oxoacyl-[Acyl-Carrier-Protein] Synthase Homolog | H+ + hexadecanoyl-acp + Malonyl-acyl-carrierprotein- <-> 3-Oxostearoyl-[acp] + CO2 + ACP | cytosol | 2.3.1.-, 2.3.1.179, 2.3.1.41 | blut:EW640_04105 or gom:D7316_00507 or bri:FDF13_01755 | -
3-oxoacyl-[acyl-carrier-protein] synthase III, beta-ketoacyl-ACP synthase III / 3-ketoacyl-acyl carrier protein synthase III (KAS III) | Acetyl-CoA + ACP <-> CoA + Acetyl-ACP | cytosol | 2.3.1.179, 2.3.1.180, 2.3.1.38 | gom:D7316_00507 | -
Fatty-Acyl-Acp Hydrolase (N-C8:0) | H2O + Octanoyl-ACP <-> octanoate + H+ + ACP | cytosol | 3.1.2.-, 3.1.2.14 | cbn:CbC4_0039 | -
Fatty-Acyl-Acp Hydrolase (N-C10:0) | H2O + Decanoyl-ACP <-> Decanoate + H+ + ACP | cytosol | 3.1.2.-, 3.1.2.14 | cbn:CbC4_0039 | -
3.1.2.21-RXN | H2O + Dodecanoyl-ACP <-> ddca + H+ + ACP | cytosol | 3.1.2.14, 3.1.2.21 | cbn:CbC4_0039 | -
Oleoyl-[acyl-carrier-protein] hydrolase | H2O + hexadecanoyl-acp <-> Palmitate + ACP | cytosol | 2.3.1.85, 3.1.2.14 | - | -
Acyl-Coenzyme A Ligase | Palmitate + ATP + CoA -> PPi + AMP + H+ + Palmitoyl-CoA | cytosol | 6.2.1.3 | gel:IB49_15425 or bri:FDF13_12905 or htu:Htur_2089 or bli:BL01325 or apre:CNX65_33195 or pku:AUO94_02675 or gom:D7316_02232 or bri:FDF13_01750 or bri:FDF13_12185 or rme:Rmet_2525 | -
ACCOACr | ATP + Acetyl-CoA + H2CO3 -> ADP + Phosphate + H+ + Malonyl-CoA | cytosol | 6.4.1.2 | blut:EW640_05710 or bly:A2T55_05110 or lfr:LC40_0226 | -
C-acyltransferase(decarboxylating, oxoacyl- and enoyl-reducing) | Myristoyl-ACP + NAD <-> (2E)-Tetradecenoyl-[acp] + NADH + 2 H+ | cytosol | 1.3.1.9, 2.3.1.86 | aab:A4R43_12615 or gom:D7316_00507 | -
C-acyltransferase(decarboxylating, oxoacyl- and enoyl-reducing and | NADP + Myristoyl-ACP <-> NADPH + 2 H+ + (2E)-Tetradecenoyl-[acp] | cytosol | 1.3.1.10, 2.3.1.85 | aab:A4R43_12615 | -
Fatty-Acid Synthase | HMA <-> H2O + (2E)-Tetradecenoyl-[acp] | cytosol | 2.3.1.85, 2.3.1.86, 4.2.1.59 | gom:D7316_00507 | -
Fatty-Acid Synthase | (R)-3-Hydroxyoctanoyl-[acyl-carrier protein] <-> H2O + (2E)-Octenoyl-[acp] | cytosol | 2.3.1.85, 2.3.1.86, 4.2.1.58 | gom:D7316_00507 | -
Enoyl-[Acyl-Carrier-Protein] Reductase (Nadph) (N-C8:0) | (2E)-Octenoyl-[acp] + NADPH + H+ <-> NADP + Octanoyl-ACP | cytosol | 1.3.1.10, 1.3.1.39, 2.3.1.85 | aab:A4R43_12615 | -
Trans Oct-2-Enoyl-[Acp] Reductase | NAD + Octanoyl-ACP <-> NADH + H+ + (2E)-Octenoyl-[acp] | cytosol | 1.3.1.9, 2.3.1.86 | aab:A4R43_12615 or gom:D7316_00507 | -
Fatty-Acid Synthase | D-3-Hydroxyhexanoyl-[acp] <-> H2O + (2E)-Hexenoyl-[acp] | cytosol | 2.3.1.85, 2.3.1.86, 4.2.1.58 | gom:D7316_00507 | -
Enoyl-[Acyl-Carrier-Protein] Reductase (Nadph) (N-C6:0) | (2E)-Hexenoyl-[acp] + NADPH + H+ <-> Hexanoyl-ACP + NADP | cytosol | 1.3.1.10, 1.3.1.39, 2.3.1.85 | aab:A4R43_12615 | -
Trans Hex-2-Enoyl-[Acp]-Reductase | NAD + Hexanoyl-ACP <-> NADH + H+ + (2E)-Hexenoyl-[acp] | cytosol | 1.3.1.9, 2.3.1.86 | aab:A4R43_12615 or gom:D7316_00507 | -
Fatty-Acid Synthase | 2 H+ + R-3-hydroxypalmitoyl-acyl-carrierprotein- <-> H2O + (2E)-Hexadecenoyl-[acp] | cytosol | 2.3.1.85, 2.3.1.86, 4.2.1.61 | gom:D7316_00507 | -
Hexadecanoyl-[Acyl-Carrier Protein:Malonyl-Coa | (2E)-Hexadecenoyl-[acp] + NADPH + H+ <-> hexadecanoyl-acp + NADP | cytosol | 1.3.1.10, 2.3.1.85 | aab:A4R43_12615 | -
2enoyl-acp reductase (c16:0) | NAD + hexadecanoyl-acp <-> NADH + H+ + (2E)-Hexadecenoyl-[acp] | cytosol | 1.3.1.9, 2.3.1.86 | aab:A4R43_12615 or gom:D7316_00507 | -
Fatty-Acid Synthase | (R)-3-Hydroxydecanoyl-[acyl-carrier protein] <-> H2O + H+ + (2E)-Decenoyl-[acp] | cytosol | 2.3.1.85, 2.3.1.86, 4.2.1.58 | gom:D7316_00507 | -
2enoyl-acp reductase (c10:0) | Decanoyl-ACP + NAD <-> (2E)-Decenoyl-[acp] + NADH + 2 H+ | cytosol | 1.3.1.9, 2.3.1.86 | aab:A4R43_12615 or gom:D7316_00507 | -
Enoyl-[Acyl-Carrier-Protein] Reductase (Nadph) (N-C10:0) | NADPH + 2 H+ + (2E)-Decenoyl-[acp] <-> NADP + Decanoyl-ACP | cytosol | 1.3.1.10, 2.3.1.85 | aab:A4R43_12615 | -
Crotonoyl-[Acyl-Carrier-Protein] Hydratase | (R)-3-Hydroxybutanoyl-[acyl-carrier protein] <-> H2O + But-2-enoyl-[acyl-carrier protein] | cytosol | 4.2.1.58 | gom:D7316_00507 | -
2enoyl-acp reductase (c4:0) | Butyryl-ACP + NAD <-> But-2-enoyl-[acyl-carrier protein] + NADH + 2 H+ | cytosol | 1.3.1.9, 2.3.1.86 | aab:A4R43_12615 or gom:D7316_00507 | -
Enoyl-[Acyl-Carrier-Protein] Reductase (Nadph) (N-C4:0) | NADPH + 2 H+ + But-2-enoyl-[acyl-carrier protein] <-> NADP + Butyryl-ACP | cytosol | 1.3.1.10 | aab:A4R43_12615 | -
Fatty-Acid Synthase | D-3-Hydroxydodecanoyl-[acp] <-> H2O + (2E)-Dodecenoyl-[acp] | cytosol | 2.3.1.85, 2.3.1.86, 4.2.1.58 | gom:D7316_00507 | -
Trans Dodec-2-Enoyl-[Acp] Reductase | Dodecanoyl-ACP + NAD <-> (2E)-Dodecenoyl-[acp] + NADH + 2 H+ | cytosol | 1.3.1.9, 2.3.1.86 | aab:A4R43_12615 or gom:D7316_00507 | -
Enoyl-[Acyl-Carrier-Protein] Reductase (Nadph) (N-C12:0) | NADPH + 2 H+ + (2E)-Dodecenoyl-[acp] <-> NADP + Dodecanoyl-ACP | cytosol | 1.3.1.10, 1.3.1.39, 2.3.1.85 | aab:A4R43_12615 | -

Genes: bri:FDF13_10510, gom:D7316_00507, gel:IB49_15425, bri:FDF13_12905, htu:Htur_2089, bli:BL01325, apre:CNX65_33195, pku:AUO94_02675, gom:D7316_02232, bri:FDF13_01750, bri:FDF13_12185, rme:Rmet_2525, blut:EW640_09535, dwd:DSCW_59070, blin:BLSMQ_2127, blut:EW640_01625, blut:EW640_03330, bri:FDF13_13250, blut:EW640_05710, bly:A2T55_05110, lfr:LC40_0226, aab:A4R43_12615, blut:EW640_04105, bri:FDF13_01755, cbn:CbC4_0039